Bacteroides sp. 2_1_33B (cgj-tang/MAMBO_MCMC_run): genome-scale metabolic model of Bacteroides sp.
File Bacteroides_9.xml in the GitHub repository cgj-tang/MAMBO_MCMC_run.

The model has 1218 reactions, 1068 metabolites and 824 genes. Metabolites by compartment: cytosol 974, extracellular 94.
The model file names no subsystems; reactions are grouped by the subsystem or pathway that their identifiers have in BiGG, VMH, KEGG or MetaCyc, so a group may be only a fragment of its pathway.

Subsystems (reactions, genes):
- Glycerophospholipid metabolism: 176, 12
- Exchange and demand reactions: 88, 0
- Cofactor and Prosthetic Group Biosynthesis: 86, 74
- Fatty acid synthesis: 79, 14
- Nucleotide Salvage Pathway: 60, 29
- Transport, extracellular: 58, 32
- Alternate Carbon Metabolism: 56, 72
- Cell Envelope Biosynthesis: 54, 35
- Transport: 36, 33
- Arginine and proline metabolism: 25, 26
- Valine, leucine, and isoleucine metabolism: 22, 16
- Purine and Pyrimidine Biosynthesis: 22, 28
- Cell wall biosynthesis: 20, 6
- Folate Metabolism: 18, 19
- Glycolysis / Gluconeogenesis: 18, 40
- Tyrosine, Tryptophan, and Phenylalanine Metabolism: 17, 20
- Nucleotide interconversion: 15, 9
- Reactions with no subsystem: 15, 17
- Peptide metabolism: 15, 6
- Exchange/demand reaction: 15, 102
- Pentose phosphate pathway: 15, 17
- Histidine metabolism: 14, 15
- Citric Acid Cycle: 13, 14
- Oxidative Phosphorylation: 12, 11
- Biotin metabolism: 11, 5
- Threonine and Lysine Metabolism: 11, 11
- Alanine and Aspartate Metabolism: 10, 18
- Lipopolysaccharide Biosynthesis / Recycling: 10, 13
- Pyruvate metabolism: 9, 16
- Vitamins and Cofactor Biosynthesis: 8, 7
- Starch and sucrose metabolism: 8, 12
- Porphyrin and chlorophyll metabolism: 8, 10
- Glycine, serine, alanine, and threonine metabolism: 7, 8
- Glutamate metabolism: 7, 12
- Methionine and cysteine metabolism: 6, 13
- Methionine Metabolism: 6, 6
- Cysteine Metabolism: 5, 11
- Vitamin B6 metabolism: 5, 3
- NAD Metabolism: 5, 7
- Glycine and Serine Metabolism: 5, 6
- Lysine metabolism: 4, 1
- Purine catabolism: 4, 1
- Membrane Lipid Metabolism: 4, 7
- Ubiquinone and other terpenoid-quinone biosynthesis: 4, 4
- Lipopolysaccharide biosynthesis: 4, 4
- Fatty acid activation: 4, 6
- Fructose and mannose metabolism: 4, 6
- Peptidoglycan Metabolism: 4, 3
- Aminosugar metabolism: 3, 6
- Amino Acid Metabolism: 3, 4
- Nucleotide Metabolism: 3, 3
- Vitamin B12 metabolism: 3, 5
- Thiamine metabolism: 3, 2
- Respiration: 3, 12
- Terpenoid backbone biosynthesis: 3, 2
- COA SYNTHESIS: 3, 4
- Glyoxylate Metabolism: 3, 1
- Pentose and glucuronate interconversions: 3, 7
- TETRAHYDROBIOPTERIN METABOLISM: 3, 1
- Butanoate metabolism: 2, 4
- Aminosugars metabolism: 2, 7
- Redox Metabolism: 2, 3
- Peptidoglycan biosynthesis: 2, 5
- Phenylalanine, tyrosine and tryptophan biosynthesis: 2, 3
- Plant polysaccharide degradation: 2, 6
- Nitrogen metabolism: 2, 1
- Pyrimidine metabolism: 2, 3
- Glyoxylate and dicarboxylate metabolism: 2, 1
- Folate biosynthesis: 2, 2
- Riboflavin metabolism: 2, 2
- Pyrimidine catabolism: 2, 1
- Galactose metabolism: 2, 4
- Purine synthesis: 2, 3
- Purine metabolism: 2, 2
- Central Metabolism: 2, 7
- Phenylalanine metabolism: 2, 3
- Methylglyoxal Metabolism: 2, 2
- Inositol phosphate metabolism: 2, 1
- Pyrimidine synthesis: 2, 1
- Gluconeogenesis: 2, 1
- ROS Detoxification: 2, 2
- Tryptophan metabolism: 2, 2
- Aminobenzoate degradation: 1, 4
- Energy Production and Conversion: 1, 2
- UREA CYCLE: 1, 1
- Selenoamino acid metabolism: 1, 1
- Phosphonate and phosphinate metabolism: 1, 1
- Urea cycle/amino group metabolism: 1, 2
- Alternate Carbon and Nitrogen source, Amines and Polyamines Metabolism: 1, 1
- Glycerolipid metabolism: 1, 2
- Fatty Acid Degradation: 1, 6
- Teichoic acid biosynthesis: 1, 2
- Glycine, serine and threonine metabolism: 1, 1
- One carbon pool by folate: 1, 2
- Alternate Carbon and Nitrogen source, Dipeptide Metabolism: 1, 6
- Amino acids and related molecules: 1, 1
- Energy Metabolism: 1, 2
- Channel-type facilitator: 1, 4
- Tyrosine metabolism: 1, 1
- Anaplerotic Reactions: 1, 1
- Propanoate metabolism: 1, 2
- Nucleotides and nucleic acids: 1, 1
- Nicotinate and nicotinamide metabolism: 1, 0
- ATP-driven transport: 1, 1
- Vitamin B2 metabolism: 1, 2
- Nitrate Reduction Pathway: 1, 2
- aminophosphonate metabolism: 1, 1
- TCA cycle: 1, 2
- Cofactor biosynthesis: Vitamin B12: 1, 1
- Fatty Acid Metabolism: 1, 1
- CoA Biosynthesis: 1, 1
- Tetrahydrobiopterin: 1, 1
- Raffinose Metabolism: 1, 1
- LIPOATE METABOLISM: 1, 1
- Nucleotides: 1, 2
- Cell wall: 1, 3
- Cofactor and Prosthetic Group Metabolism: 1, 5
- Sulfur metabolism: 1, 1
- Ubiquinone Biosynthesis: 1, 2

Biomass reaction biomass0: 0.0078094 acyl carrier protein + 0.092476 Peptidoglycan polymer (n subunits) + 0.50006 L-alanine + 0.0078094 S-Adenosyl-L-methionine + 0.28827 L-argininium(1+) + 0.23468 L-asparagine + 0.23468 L-aspartate(1-) + 40.1701 ATP + 0.0078094 calcium(2+) + 0.0078094 Chloride + 0.0078094 Coenzyme A + 0.0078094 Co2+ + 0.12988 CTP + 0.0078094 Cu2+ + 0.08898 L-cysteine + 0.011747 dATP + 0.011747 dCTP + 0.011747 dGTP + DNA replication + 0.011747 dTTP + 0.0078094 Flavin adenine dinucleotide oxidized + 0.0078094 Fe2+ + 0.0078094 Fe3+ + 0.25601 L-glutamine + 0.25601 L-glutamate(1-) + 0.5958 Glycine + 0.2091 GTP + 34.7965 Water + 0.092623 L-histidine + 0.28255 L-isoleucine + 0.0078094 potassium + 0.43866 L-leucine + 0.33355 L-lysinium(1+) + 0.14934 L-methionine + 0.0078094 magnesium + 0.0078094 Mn2+ + 0.0078094 Nicotinamide adenine dinucleotide + 0.0078094 Nicotinamide adenine dinucleotide phosphate + 0.18056 L-phenylalanine + 0.21543 L-proline + Protein biosynthesis + 0.0078094 Pyridoxal 5'-phosphate + 0.0078094 Riboflavin + RNA transcription + 0.2097 L-serine + 0.0078094 sulfate + 0.24665 L-threonine + 0.055157 L-tryptophan + 0.13425 L-tyrosine + 0.092476 Undecaprenyl diphosphate + 0.14027 UTP + 0.4116 L-valine + 0.0078094 Zinc => 0.092476 Peptidoglycan polymer (n-1 subunits) + 40 ADP + 0.0078094 apoprotein + Produced biomass + 40 proton + 39.9922 hydrogenphosphate + 0.6024 Diphosphate